Atrazine degradation in Mycobacterium tuberculosis H37Rv
Subsystem of Path2Models BMID000000142653, a genome-scale metabolic model of Mycobacterium tuberculosis H37Rv. It holds 1 reaction and 3 genes.
The model assigns no subsystems; reactions are grouped by the KEGG pathway of their KEGG reaction, so a group may be only a fragment of its pathway. Arrows are two-way because the pipeline did not curate directions.

reaction | equation | compartment | EC | gene rule | PMID
MNXR5297_i: Urea amidohydrolase | 2 H(+) + urea + H2O <=> CO(2) + 2 NH4(+) | intracellular | 3.5.1.5 | RVBD_1848 or RVBD_1849 or RVBD_1850 | -

Genes: RVBD_1848, RVBD_1849, RVBD_1850